AGORA2 Escherichia coli str K 12 substr MDS42: Pentose and glucuronate interconversions
Organism: Escherichia coli str K 12 substr MDS42
16 reactions and 15 genes.

reaction | equation | compartment | EC | gene rule | PMID
A5PISO: arabinose-5-phosphate isomerase | D-ribulose 5-phosphate(2-) ⇌ D-Arabinose 5-phosphate | cytosol | 5.3.1.13 | ECMDS42_RS13635 | -
ALTRH: altronate hydrolase | D-Altronate → 2-Dehydro-3-deoxy-D-gluconate + Water | cytosol | 4.2.1.7 | ECMDS42_RS13120 | -
DDGLK: 2-dehydro-3-deoxygluconokinase | 2-Dehydro-3-deoxy-D-gluconate + ATP → 2-Dehydro-3-deoxy-D-gluconate 6-phosphate + ADP + proton | cytosol | 2.7.1.178, 2.7.1.45 | ECMDS42_RS15170 | -
ARAI: L-arabinose isomerase | L-arabinose ⇌ L-Ribulose | cytosol | 5.3.1.4 | ECMDS42_RS00285 | -
GUI1: glucuronate isomerase (D-glucuronate) | D-glucuronate ⇌ D-Fructuronate | cytosol | 5.3.1.12 | ECMDS42_RS13125 | -
MANAO: Mannonate oxidoreductase | D-Mannonate + Nicotinamide adenine dinucleotide ⇌ D-Fructuronate + proton + Nicotinamide adenine dinucleotide - reduced | cytosol | 1.1.1.57 | ECMDS42_RS19050 | -
GUI2: glucuronate isomerase (D-galacturonate) | D-Galacturonate ⇌ D-Tagaturonate | cytosol | 5.3.1.12 | ECMDS42_RS13125 | -
TAGURr: tagaturonate reductase | D-Altronate + Nicotinamide adenine dinucleotide ⇌ proton + Nicotinamide adenine dinucleotide - reduced + D-Tagaturonate | cytosol | 1.1.1.58 | ECMDS42_RS06335 | -
KG6PDC: 3-keto-L-gulonate 6-phosphate decarboxylase | 3-keto-L-gulonate-6-phosphate + proton → Carbon dioxide + L-Xylulose 5-phosphate | cytosol | 4.1.1.85 | ECMDS42_RS18665 | -
RB5PE: L-ribulose-5-phosphate 3-epimerase | L-Ribulose 5-phosphate ⇌ L-Xylulose 5-phosphate | cytosol | 5.1.3.22, 5.-.-.- | 1110693.3.2816_38.peg or 1110693.3.3638_37.peg | -
MNNH: D-mannonate hydrolyase | D-Mannonate → 2-Dehydro-3-deoxy-D-gluconate + Water | cytosol | 4.2.1.8 | ECMDS42_RS19045 | -
RBP4E: L-ribulose-phosphate 4-epimerase | L-Ribulose 5-phosphate ⇌ D-xylulose 5-phosphate(2-) | cytosol | 5.1.3.4 | ECMDS42_RS00280 | -
RMK2: Rhamnulokinase | ATP + L-xylulose ⇌ ADP + proton + L-Xylulose 1-phosphate | cytosol | 2.7.1.5 | ECMDS42_RS17120 | -
XYLI1: xylose isomerase | aldehydo-D-xylose ⇌ D-xylulose | cytosol | 5.3.1.5 | ECMDS42_RS15385 | -
3DGUR: 3-Dehydro-L-gulonate:NAD+ 2-oxidoreductase | 3-dehydro-L-gulonate + Nicotinamide adenine dinucleotide phosphate ⇌ (4R,5S)-4,5,6-trihydroxy-2,3-dioxohexanoate + proton + Nicotinamide adenine dinucleotide phosphate - reduced | cytosol | 1.1.1.130 | ECMDS42_RS15440 | -
DOGULNR: 2,3 dioxo-L-gulonate reductase | (4R,5S)-4,5,6-trihydroxy-2,3-dioxohexanoate + proton + Nicotinamide adenine dinucleotide - reduced → 3-dehydro-L-gulonate + Nicotinamide adenine dinucleotide | cytosol | 1.1.1.- | ECMDS42_RS15440 | -